Monoterpenoid biosynthesis in Serratia odorifera
Subsystem of 618.3 (emmamglass/ProbioticsAndWomensHealth), a genome-scale metabolic model of Serratia odorifera. It holds 7 reactions and 2 genes.
The model file names no subsystems; reactions are grouped by the subsystem or pathway that their identifiers have in BiGG, VMH, KEGG or MetaCyc, so a group may be only a fragment of its pathway.
Gene identifiers with a prefix, such as sya:A6768_11830, appear to be sequence matches in KEGG and can belong to other species.

1. (-)-Limonene,NADPH:oxygen oxidoreductase (6-hydroxylating), EC 1.14.13.48
   NADPH + Limonene + O2 + H+ → (-)-trans-Carveol + NADP + H2O  (cytosol)
   Genes: ag:AAC25032

2. Carveol Dehydrogenase, EC 1.1.1.243
   NADP + (-)-trans-Carveol ⇌ Carvol + NADPH + H+  (cytosol)
   Genes: ag:AAC25032

3. (-)-Limonene,NADPH:oxygen oxidoreductase (7-hydroxylating), EC 1.14.13.49
   NADPH + O2 + H+ + Limonene → Perillyl alcohol + H2O + NADP  (cytosol)
   Genes: ag:AAC25032

4. (+)-linalool,NADH:oxygen oxidoreductase (8-hydroxylating), EC 1.14.13.151
   (+)-Linalool + NADH + O2 + H+ → (E)-3,7-Dimethylocta-1,6-diene-3,8-diol + H2O + NAD  (cytosol)
   Genes: sya:A6768_11830

5. 8-hydroxylinalool,NADH:oxygen 8-oxidoreductase, EC 1.14.13.-, 1.14.13.151
   NADH + O2 + H+ + (E)-3,7-Dimethylocta-1,6-diene-3,8-diol → (2E)-6-hydroxy-2,6-dimethylocta-2,7-dienal + 2 H2O + NAD  (cytosol)
   Genes: sya:A6768_11830

6. (-)-linalool,NADH:oxygen oxidoreductase (8-hydroxylating), EC 1.14.13.151
   (-)-3,7-dimethyl-1,6-octadien-3-ol + NADH + O2 + H+ → H2O + NAD + (E)-3,7-Dimethylocta-1,6-diene-3,8-diol  (cytosol)
   Genes: sya:A6768_11830

7. Geranyl-Diphosphate Diphosphate-Lyase [Cyclizing, (-)-Endo-Fenchol-Forming], EC 4.2.3.10
   H2O + Geranyldiphosphate ⇌ Fenchyl alcohol + PPi + H+  (cytosol)

Genes: ag:AAC25032, sya:A6768_11830